Transport, extracellular in Streptococcus agalactiae MRI Z1 216 (part 1 of 3)
Subsystem of AGORA2 Streptococcus agalactiae MRI Z1 216, a genome-scale metabolic model of Streptococcus agalactiae MRI Z1 216, version 2.01. It holds 466 reactions and 128 genes.

1. Glucuronate transport in via proton symport (in),1-hydroxy S-ibuprofen-glucuronide
   1-hydroxy S-ibuprofen-glucuronide [extracellular space] + H+ [extracellular space] -> 1-hydroxy S-ibuprofen-glucuronide [cytosol] + H+ [cytosol]

2. beta-glucuronidase reaction product export,1-hydroxy S-ibuprofen
   1-hydroxy S-ibuprofen [cytosol] -> 1-hydroxy S-ibuprofen [extracellular space]

3. Glucuronate transport in via proton symport 1-OH-midazolam-glucuronide
   1-OH-midazolam-glucuronide [extracellular space] + H+ [extracellular space] -> 1-OH-midazolam-glucuronide [cytosol] + H+ [cytosol]

4. beta-glucuronidase reaction product export 1-OH-midazolam
   1-OH-midazolam [cytosol] -> 1-OH-midazolam [extracellular space]

5. Glucuronate transport in via proton symport 2-hydroxy-atorvastatin-acyl-glucuronide
   2-hydroxy-atorvastatin-acyl-glucuronide [extracellular space] + H+ [extracellular space] -> 2-hydroxy-atorvastatin-acyl-glucuronide [cytosol] + H+ [cytosol]

6. beta-glucuronidase reaction product export 2-hydroxy-atorvastatin-acid / ortho-hydroxy-atorvastatin acid
   2-hydroxy-atorvastatin-acid / ortho-hydroxy-atorvastatin acid [cytosol] -> 2-hydroxy-atorvastatin-acid / ortho-hydroxy-atorvastatin acid [extracellular space]

7. Glucuronate transport in via proton symport 2-hydroxy-atorvastatin-lactone-glucuronide
   2-hydroxy-atorvastatin-lactone-glucuronide [extracellular space] + H+ [extracellular space] -> 2-hydroxy-atorvastatin-lactone-glucuronide [cytosol] + H+ [cytosol]

8. beta-glucuronidase reaction product export 2-hydroxy-atorvastatin-lactone / ortho-hydroxy-atorvastatin lactone
   2-hydroxy-atorvastatin-lactone / ortho-hydroxy-atorvastatin lactone [cytosol] -> 2-hydroxy-atorvastatin-lactone / ortho-hydroxy-atorvastatin lactone [extracellular space]

9. Glucuronate transport in via proton symport (in),2-hydroxy S-ibuprofen-glucuronide
   2-hydroxy S-ibuprofen-glucuronide [extracellular space] + H+ [extracellular space] -> 2-hydroxy S-ibuprofen-glucuronide [cytosol] + H+ [cytosol]

10. beta-glucuronidase reaction product export,2-hydroxy-S-ibuprofen
   2-hydroxy-S-ibuprofen [cytosol] -> 2-hydroxy-S-ibuprofen [extracellular space]

11. Glucuronate transport in via proton symport 2-Hydroxy Carbamazepine Glucuronide
   2-Hydroxy Carbamazepine Glucuronide [extracellular space] + H+ [extracellular space] -> 2-Hydroxy Carbamazepine Glucuronide [cytosol] + H+ [cytosol]

12. beta-glucuronidase reaction product export 2-Hydroxycarbamazepine
   2-Hydroxycarbamazepine [cytosol] -> 2-Hydroxycarbamazepine [extracellular space]

13. Glucuronate transport in via proton symport 2-Hydroxymetronidazole Glucuronide
   2-Hydroxymetronidazole Glucuronide [extracellular space] + H+ [extracellular space] -> 2-Hydroxymetronidazole Glucuronide [cytosol] + H+ [cytosol]

14. beta-glucuronidase reaction product export 2-Hydroxymetronidazole
   2-Hydroxymetronidazole [cytosol] -> 2-Hydroxymetronidazole [extracellular space]

15. Glucuronate transport in via proton symport (in),3-hydroxy S-ibuprofen-glucuronide
   3-hydroxy S-ibuprofen-glucuronide [extracellular space] + H+ [extracellular space] -> 3-hydroxy S-ibuprofen-glucuronide [cytosol] + H+ [cytosol]

16. beta-glucuronidase reaction product export,3-hydroxy S-ibuprofen
   3-hydroxy S-ibuprofen [cytosol] -> 3-hydroxy S-ibuprofen [extracellular space]

17. beta-glucuronidase reaction product export 3-methoxy-acetaminophen
   3-methoxy-acetaminophen [cytosol] -> 3-methoxy-acetaminophen [extracellular space]

18. Glucuronate transport in via proton symport 3-Hydroxy Carbamazepine Glucuronide
   3-Hydroxy Carbamazepine Glucuronide [extracellular space] + H+ [extracellular space] -> 3-Hydroxy Carbamazepine Glucuronide [cytosol] + H+ [cytosol]

19. beta-glucuronidase reaction product export 3-Hydroxycarbamazepine
   3-Hydroxycarbamazepine [cytosol] -> 3-Hydroxycarbamazepine [extracellular space]

20. Glucuronate transport in via proton symport 3-Hydroxydesloratadine Glucuronide
   3-Hydroxydesloratadine Glucuronide [extracellular space] + H+ [extracellular space] -> 3-Hydroxydesloratadine Glucuronide [cytosol] + H+ [cytosol]

21. beta-glucuronidase reaction product export 3-Hydroxydesloratadine
   3-Hydroxydesloratadine [cytosol] -> 3-Hydroxydesloratadine [extracellular space]

22. Glucuronate transport in via proton symport 3-Hydroxy N-Desethylamiodarone Glucuronide (3-Hydroxy_MDEA_Glc) (M15)
   3-Hydroxy N-Desethylamiodarone Glucuronide (3-Hydroxy_MDEA_Glc) (M15) [extracellular space] + H+ [extracellular space] -> 3-Hydroxy N-Desethylamiodarone Glucuronide (3-Hydroxy_MDEA_Glc) (M15) [cytosol] + H+ [cytosol]

23. beta-glucuronidase reaction product export 3-Hydroxy N-Desethylamiodarone (3-Hydroxy_MDEA) (M8)
   3-Hydroxy N-Desethylamiodarone (3-Hydroxy_MDEA) (M8) [cytosol] -> 3-Hydroxy N-Desethylamiodarone (3-Hydroxy_MDEA) (M8) [extracellular space]

24. Glucuronate transport in via proton symport 3-Hydroxymorphinan O-Glucuronide
   3-Hydroxymorphinan O-Glucuronide [extracellular space] + H+ [extracellular space] -> 3-Hydroxymorphinan O-Glucuronide [cytosol] + H+ [cytosol]

25. beta-glucuronidase reaction product export 3-Hydroxymorphinan
   3-Hydroxymorphinan [cytosol] -> 3-Hydroxymorphinan [extracellular space]

26. Glucuronate transport in via proton symport 4-Dehydroxytempol 1-O-Glucuronide
   4-Dehydroxytempol 1-O-Glucuronide [extracellular space] + H+ [extracellular space] -> 4-Dehydroxytempol 1-O-Glucuronide [cytosol] + H+ [cytosol]

27. beta-glucuronidase reaction product export 4-Dehydroxytempol
   4-Dehydroxytempol [cytosol] -> 4-Dehydroxytempol [extracellular space]

28. Glucuronate transport in via proton symport 4-OH-midazolam-glucuronide
   4-OH-midazolam-glucuronide [extracellular space] + H+ [extracellular space] -> 4-OH-midazolam-glucuronide [cytosol] + H+ [cytosol]

29. beta-glucuronidase reaction product export 4-OH-midazolam
   4-OH-midazolam [cytosol] -> 4-OH-midazolam [extracellular space]

30. Glucuronate transport in via proton symport 4-Hydroxydiclofenac Glucuronide
   4-Hydroxydiclofenac Glucuronide [extracellular space] + H+ [extracellular space] -> 4-Hydroxydiclofenac Glucuronide [cytosol] + H+ [cytosol]

31. beta-glucuronidase reaction product export 4-Hydroxydiclofenac
   4-Hydroxydiclofenac [cytosol] -> 4-Hydroxydiclofenac [extracellular space]

32. Glucuronate transport in via proton symport 4-Hydroxybenzyl Ketoprofen Glucuronide
   4-Hydroxybenzyl Ketoprofen Glucuronide [extracellular space] + H+ [extracellular space] -> 4-Hydroxybenzyl Ketoprofen Glucuronide [cytosol] + H+ [cytosol]

33. beta-glucuronidase reaction product export 4-Hydroxybenzyl Ketoprofen
   4-Hydroxybenzyl Ketoprofen [cytosol] -> 4-Hydroxybenzyl Ketoprofen [extracellular space]

34. Glucuronate transport in via proton symport 4-Hydroxy Levamisole Glucuronide
   4-Hydroxy Levamisole Glucuronide [extracellular space] + H+ [extracellular space] -> 4-Hydroxy Levamisole Glucuronide [cytosol] + H+ [cytosol]

35. beta-glucuronidase reaction product export 4-Hydroxy Levamisole (M1)
   4-Hydroxy Levamisole (M1) [cytosol] -> 4-Hydroxy Levamisole (M1) [extracellular space]

36. Glucuronate transport in via proton symport 4-Hydroxymethamphetamine Glucuronide
   4-Hydroxymethamphetamine Glucuronide [extracellular space] + H+ [extracellular space] -> 4-Hydroxymethamphetamine Glucuronide [cytosol] + H+ [cytosol]

37. beta-glucuronidase reaction product export 4-Hydroxymethamphetamine
   4-Hydroxymethamphetamine [cytosol] -> 4-Hydroxymethamphetamine [extracellular space]

38. Glucuronate transport in via proton symport 4-Hydroxypropranolol Glucuronide
   4-Hydroxypropranolol Glucuronide [extracellular space] + H+ [extracellular space] -> 4-Hydroxypropranolol Glucuronide [cytosol] + H+ [cytosol]

39. beta-glucuronidase reaction product export 4-Hydroxypropanolol
   4-Hydroxypropanolol [cytosol] -> 4-Hydroxypropanolol [extracellular space]

40. Glucuronate transport in via proton symport 4-Hydroxy Triazolam Glucuronide
   4-Hydroxy Triazolam Glucuronide [extracellular space] + H+ [extracellular space] -> 4-Hydroxy Triazolam Glucuronide [cytosol] + H+ [cytosol]

41. beta-glucuronidase reaction product export 4-Hydroxytriazolam
   4-Hydroxytriazolam [cytosol] -> 4-Hydroxytriazolam [extracellular space]

42. Glucuronate transport in via proton symport 4-Hydroxyvoriconazole Glucuronide
   4-Hydroxyvoriconazole Glucuronide [extracellular space] + H+ [extracellular space] -> 4-Hydroxyvoriconazole Glucuronide [cytosol] + H+ [cytosol]

43. beta-glucuronidase reaction product export 4-Hydroxyvoriconazole
   4-Hydroxyvoriconazole [cytosol] -> 4-Hydroxyvoriconazole [extracellular space]

44. Glucuronate transport in via proton symport 5-hydroxy-fluvastatin-glucuronide
   5-hydroxy-fluvastatin-glucuronide [extracellular space] + H+ [extracellular space] -> 5-hydroxy-fluvastatin-glucuronide [cytosol] + H+ [cytosol]

45. beta-glucuronidase reaction product export 5-hydroxy-fluvastatin
   5-hydroxy-fluvastatin [cytosol] -> 5-hydroxy-fluvastatin [extracellular space]

46. Glucuronate transport in via proton symport 5-Hydroxy-Sulfapyridine-O-Glucuronide
   5-Hydroxy-Sulfapyridine-O-Glucuronide [extracellular space] + H+ [extracellular space] -> 5-Hydroxy-Sulfapyridine-O-Glucuronide [cytosol] + H+ [cytosol]

47. beta-glucuronidase reaction product export 5-Hydroxy-Sulfapyridine
   5-Hydroxy-Sulfapyridine [cytosol] -> 5-Hydroxy-Sulfapyridine [extracellular space]

48. Glucuronate transport in via proton symport 6-beta-OH-gliclazide-glucuronide
   6-beta-OH-gliclazide-glucuronide [extracellular space] + H+ [extracellular space] -> 6-beta-OH-gliclazide-glucuronide [cytosol] + H+ [cytosol]

49. beta-glucuronidase reaction product export 6-beta-OH-gliclazide
   6-beta-OH-gliclazide [cytosol] -> 6-beta-OH-gliclazide [extracellular space]

50. Glucuronate transport in via proton symport 6-hydroxy-fluvastatin-glucuronide
   6-hydroxy-fluvastatin-glucuronide [extracellular space] + H+ [extracellular space] -> 6-hydroxy-fluvastatin-glucuronide [cytosol] + H+ [cytosol]

51. beta-glucuronidase reaction product export 6-hydroxy-fluvastatin
   6-hydroxy-fluvastatin [cytosol] -> 6-hydroxy-fluvastatin [extracellular space]

52. Glucuronate transport in via proton symport (in),7-beta-OH-gliclazide-glucuronide
   7-beta-OH-gliclazide-glucuronide [extracellular space] + H+ [extracellular space] -> 7-beta-OH-gliclazide-glucuronide [cytosol] + H+ [cytosol]

53. beta-glucuronidase reaction product export,7-beta-OH-gliclazide
   7-beta-OH-gliclazide [cytosol] -> 7-beta-OH-gliclazide [extracellular space]

54. Glucuronate transport in via proton symport 7-hydroxy-Efavirenz Glucuronide
   7-hydroxy-Efavirenz Glucuronide [extracellular space] + H+ [extracellular space] -> 7-hydroxy-Efavirenz Glucuronide [cytosol] + H+ [cytosol]

55. beta-glucuronidase reaction product export 7-hydroxy-Efavirenz
   7-hydroxy-Efavirenz [cytosol] -> 7-hydroxy-Efavirenz [extracellular space]

56. Glucuronate transport in via proton symport 8 14-Dihydroxyefavirenz Glucuronide
   8,14-Dihydroxyefavirenz Glucuronide [extracellular space] + H+ [extracellular space] -> 8,14-Dihydroxyefavirenz Glucuronide [cytosol] + H+ [cytosol]

57. beta-glucuronidase reaction product export 8 14-Dihydroxyefavirenz
   8,14-Dihydroxyefavirenz [cytosol] -> 8,14-Dihydroxyefavirenz [extracellular space]

58. Glucuronate transport in via proton symport 8-hydroxy-Efavirenz Glucuronide
   8-hydroxy-Efavirenz Glucuronide [extracellular space] + H+ [extracellular space] -> 8-hydroxy-Efavirenz Glucuronide [cytosol] + H+ [cytosol]

59. beta-glucuronidase reaction product export 8-hydroxy-Efavirenz
   8-hydroxy-Efavirenz [cytosol] -> 8-hydroxy-Efavirenz [extracellular space]

60. Acetaldehyde Reversible Transport
   Acetaldehyde [extracellular space] <-> Acetaldehyde [cytosol]

61. N-acetylglucosamine transport via proton symport irreversible
   N-acetyl-D-glucosamine [extracellular space] + H+ [extracellular space] -> N-acetyl-D-glucosamine [cytosol] + H+ [cytosol]

62. N-Acetyl-D-glucosamine transport via PEP:Pyr PTS, EC 2.7.1.69
   N-acetyl-D-glucosamine [extracellular space] + Phosphoenolpyruvate [cytosol] -> N-acetyl-D-glucosamine 6-phosphate(2-) [cytosol] + Pyruvate [cytosol]
   Genes: SAG0164_RS15045 and unknown genes

63. Glucuronate transport in via proton symport Acetaminophen glucuronide
   Acetaminophen glucuronide [extracellular space] + H+ [extracellular space] -> Acetaminophen glucuronide [cytosol] + H+ [cytosol]

64. Glucuronate transport in via proton symport Acetaminophen Glucuronide
   Acetaminophen Glucuronide [extracellular space] + H+ [extracellular space] -> Acetaminophen Glucuronide [cytosol] + H+ [cytosol]

65. beta-glucuronidase reaction product export Acetaminophen
   acetaminophen/ paracetamol [cytosol] -> acetaminophen/ paracetamol [extracellular space]

66. N-acetylneuraminic acid uptake via ABC transporter
   N-acetylneuraminate [extracellular space] + ATP [cytosol] + H2O [cytosol] -> N-acetylneuraminate [cytosol] + ADP [cytosol] + H+ [cytosol] + phosphate [cytosol]

67. R acetoin diffusion
   (R)-Acetoin [extracellular space] <-> (R)-Acetoin [cytosol]

68. Glucuronate transport in via proton symport Acetyl 4-Aminobenzoylglycine Glucuronide
   Acetyl 4-Aminobenzoylglycine Glucuronide [extracellular space] + H+ [extracellular space] -> Acetyl 4-Aminobenzoylglycine Glucuronide [cytosol] + H+ [cytosol]

69. beta-glucuronidase reaction product export Acetyl 4-Aminobenzoylglycine
   Acetyl 4-Aminobenzoylglycine [cytosol] -> Acetyl 4-Aminobenzoylglycine [extracellular space]

70. acetate transporter
   Acetate [extracellular space] <-> Acetate [cytosol]

71. Adenosylcobalamin transport via ABC system
   Adenosylcobalamin [extracellular space] + ATP [cytosol] + H2O [cytosol] -> Adenosylcobalamin [cytosol] + ADP [cytosol] + H+ [cytosol] + phosphate [cytosol]
   Genes: 1154879.3.449_58.peg

72. L-alanyl-L-aspartate transport via ABC system
   L-alanyl-L-aspartate [extracellular space] + ATP [cytosol] + H2O [cytosol] -> ADP [cytosol] + L-alanyl-L-aspartate [cytosol] + H+ [cytosol] + phosphate [cytosol]
   Genes: SAG0164_RS17000 or (SAG0164_RS17010 or SAG0164_RS21375) or (SAG0164_RS21370 or SAG0164_RS17005) or (SAG0164_RS17785 or SAG0164_RS17020)

73. L-alanyl-L-glutamine transport via ABC system
   L-alanyl-L-glutamine [extracellular space] + ATP [cytosol] + H2O [cytosol] -> ADP [cytosol] + L-alanyl-L-glutamine [cytosol] + H+ [cytosol] + phosphate [cytosol]
   Genes: SAG0164_RS17000 or (SAG0164_RS21375 or SAG0164_RS17010) or (SAG0164_RS17005 or SAG0164_RS21370) or (SAG0164_RS17020 or SAG0164_RS17785)

74. L-alanyl-L-glutamate transport via ABC system
   L-alanyl-L-glutamate [extracellular space] + ATP [cytosol] + H2O [cytosol] -> ADP [cytosol] + L-alanyl-L-glutamate [cytosol] + H+ [cytosol] + phosphate [cytosol]
   Genes: SAG0164_RS17000 or (SAG0164_RS21375 or SAG0164_RS17010) or (SAG0164_RS17005 or SAG0164_RS21370) or (SAG0164_RS17020 or SAG0164_RS17785)

75. L-alanylglycine transport via ABC system
   L-alanylglycine [extracellular space] + ATP [cytosol] + H2O [cytosol] -> ADP [cytosol] + L-alanylglycine [cytosol] + H+ [cytosol] + phosphate [cytosol]
   Genes: SAG0164_RS17000 or (SAG0164_RS21375 or SAG0164_RS17010) or (SAG0164_RS21370 or SAG0164_RS17005) or (SAG0164_RS17020 or SAG0164_RS17785)

76. L-alanyl-L-histidine transport via ABC system
   L-alanyl-L-histidine [extracellular space] + ATP [cytosol] + H2O [cytosol] -> ADP [cytosol] + L-alanyl-L-histidine [cytosol] + H+ [cytosol] + phosphate [cytosol]
   Genes: SAG0164_RS17000 or (SAG0164_RS17010 or SAG0164_RS21375) or (SAG0164_RS17005 or SAG0164_RS21370) or (SAG0164_RS17020 or SAG0164_RS17785)

77. L-alanyl-L-leucine transport via ABC system
   L-alanyl-L-leucine [extracellular space] + ATP [cytosol] + H2O [cytosol] -> ADP [cytosol] + L-alanyl-L-leucine [cytosol] + H+ [cytosol] + phosphate [cytosol]
   Genes: SAG0164_RS17000 or (SAG0164_RS21375 or SAG0164_RS17010) or (SAG0164_RS21370 or SAG0164_RS17005) or (SAG0164_RS17785 or SAG0164_RS17020)

78. L-alanyl-L-threonine transport via ABC system
   L-alanyl-L-threonine [extracellular space] + ATP [cytosol] + H2O [cytosol] -> ADP [cytosol] + L-alanyl-L-threonine [cytosol] + H+ [cytosol] + phosphate [cytosol]
   Genes: SAG0164_RS17000 or (SAG0164_RS21375 or SAG0164_RS17010) or (SAG0164_RS21370 or SAG0164_RS17005) or (SAG0164_RS17020 or SAG0164_RS17785)

79. L-Alanine Reversible Transport via Proton Symport
   L-alanine [extracellular space] + H+ [extracellular space] <-> L-alanine [cytosol] + H+ [cytosol]

80. Glucuronate transport in via proton symport 4-Hydroxyalprazolam Glucuronide
   4-Hydroxyalprazolam Glucuronide [extracellular space] + H+ [extracellular space] -> 4-Hydroxyalprazolam Glucuronide [cytosol] + H+ [cytosol]

81. beta-glucuronidase reaction product export 4-Hydroxyalprazolam
   4-Hydroxyalprazolam [cytosol] -> 4-Hydroxyalprazolam [extracellular space]

82. Glucuronate transport in via proton symport Alpha-Hydroxyalprazolam Glucuronide
   Alpha-Hydroxyalprazolam Glucuronide [extracellular space] + H+ [extracellular space] -> Alpha-Hydroxyalprazolam Glucuronide [cytosol] + H+ [cytosol]

83. beta-glucuronidase reaction product export Alpha-Hydroxyalprazolam
   Alpha-Hydroxyalprazolam [cytosol] -> Alpha-Hydroxyalprazolam [extracellular space]

84. Glucuronate transport in via proton symport Desmethylalfentanil Glucuronide (AM14 Glucuronide)
   Desmethylalfentanil Glucuronide (AM14 Glucuronide) [extracellular space] + H+ [extracellular space] -> Desmethylalfentanil Glucuronide (AM14 Glucuronide) [cytosol] + H+ [cytosol]

85. beta-glucuronidase reaction product export Desmethylalfentanil (AM14)
   Desmethylalfentanil (AM14) [cytosol] -> Desmethylalfentanil (AM14) [extracellular space]

86. beta-glucuronidase reaction product export AM1c (cyclosporine)
   AM1c (cyclosporine) [cytosol] -> AM1c (cyclosporine) [extracellular space]

87. Glucuronate transport in via proton symport AM1c-glucuronide (cyclosporine)
   AM1c-glucuronide (cyclosporine) [extracellular space] + H+ [extracellular space] -> AM1c-glucuronide (cyclosporine) [cytosol] + H+ [cytosol]

88. Glucuronate transport in via proton symport N-(4-Hydroxyphenyl)Propanamide Glucuronide (AM5 Glucuronide)
   N-(4-Hydroxyphenyl)Propanamide Glucuronide (AM5 Glucuronide) [extracellular space] + H+ [extracellular space] -> N-(4-Hydroxyphenyl)Propanamide Glucuronide (AM5 Glucuronide) [cytosol] + H+ [cytosol]

89. beta-glucuronidase reaction product export N-(4-Hydroxyphenyl)Propanamide (AM5)
   N-(4-Hydroxyphenyl)Propanamide (AM5) [cytosol] -> N-(4-Hydroxyphenyl)Propanamide (AM5) [extracellular space]

90. Glucuronate transport in via proton symport Desmethylnoralfentanil Glucuronide (AM6 Glucuronide)
   Desmethylnoralfentanil Glucuronide (AM6 Glucuronide) [extracellular space] + H+ [extracellular space] -> Desmethylnoralfentanil Glucuronide (AM6 Glucuronide) [cytosol] + H+ [cytosol]

91. beta-glucuronidase reaction product export Desmethylnoralfentanil (AM6)
   Desmethylnoralfentanil (AM6) [cytosol] -> Desmethylnoralfentanil (AM6) [extracellular space]

92. Glucuronate transport in via proton symport Carboxylamiodarone Glucuronide (M19)
   Carboxylamiodarone Glucuronide (M19) [extracellular space] + H+ [extracellular space] -> Carboxylamiodarone Glucuronide (M19) [cytosol] + H+ [cytosol]

93. beta-glucuronidase reaction product export Carboxylamiodarone (M12)
   Carboxylamiodarone (M12) [cytosol] -> Carboxylamiodarone (M12) [extracellular space]

94. Glucuronate transport in via proton symport Amiodarone Glucuronide (M16)
   Amiodarone Glucuronide (M16) [extracellular space] + H+ [extracellular space] -> Amiodarone Glucuronide (M16) [cytosol] + H+ [cytosol]

95. beta-glucuronidase reaction product export Amiodarone
   Amiodarone [cytosol] -> Amiodarone [extracellular space]

96. Glucuronate transport in via proton symport Amantadine M6 Glucuronide
   Amantadine M6 Glucuronide [extracellular space] + H+ [extracellular space] -> Amantadine M6 Glucuronide [cytosol] + H+ [cytosol]

97. beta-glucuronidase reaction product export Oxidation Product Of M3 M6
   Oxidation Product Of M3 M6 [cytosol] -> Oxidation Product Of M3 M6 [extracellular space]

98. Glucuronate transport in via proton symport 4-Aminobenzoylglycine Glucuronide
   4-Aminobenzoylglycine Glucuronide [extracellular space] + H+ [extracellular space] -> 4-Aminobenzoylglycine Glucuronide [cytosol] + H+ [cytosol]

99. beta-glucuronidase reaction product export 4-Aminobenzoylglycine
   4-Aminobenzoylglycine [cytosol] -> 4-Aminobenzoylglycine [extracellular space]

100. arbutin transport via PEP:Pyr PTS
   Arbutin [extracellular space] + Phosphoenolpyruvate [cytosol] -> Arbutin 6-phosphate [cytosol] + Pyruvate [cytosol]
   Genes: SAG0164_RS15045 and (SAG0164_RS18360 or SAG0164_RS0112665) and (SAG0164_RS0112665 or SAG0164_RS18360) and unknown gene and (SAG0164_RS18360 or SAG0164_RS0112665)

101. L-arabinose transport via ABC system, EC 3.6.3.17
   L-arabinose [extracellular space] + ATP [cytosol] + H2O [cytosol] -> ADP [cytosol] + L-arabinose [cytosol] + H+ [cytosol] + phosphate [cytosol]
   Genes: SAG0164_RS14645

102. L-arginine transport via ABC system, EC 3.6.3.21
   L-arginine [extracellular space] + ATP [cytosol] + H2O [cytosol] -> ADP [cytosol] + L-arginine [cytosol] + H+ [cytosol] + phosphate [cytosol]
   Genes: 1154879.3.786_30.peg

103. Y+Lat2 Utilized Transport
   L-arginine [extracellular space] + Ornithine [cytosol] <-> L-arginine [cytosol] + Ornithine [extracellular space]
   Genes: 1154879.3.1188.peg or 1154879.3.1231.peg

104. L arginine transport in via proton symport
   L-arginine [extracellular space] + H+ [extracellular space] -> L-arginine [cytosol] + H+ [cytosol]

105. arsenobetaine transport in via ABC system
   Arsenobetaine [extracellular space] + ATP [cytosol] + H2O [cytosol] -> ADP [cytosol] + Arsenobetaine [cytosol] + H+ [cytosol] + phosphate [cytosol]
   Genes: SAG0164_RS18880 and SAG0164_RS18885 and SAG0164_RS18885

106. L-asparagine reversible transport via proton symport
   L-asparagine [extracellular space] + H+ [extracellular space] <-> L-asparagine [cytosol] + H+ [cytosol]

107. L-aspartate reversible transport via proton symport
   L-aspartate [extracellular space] + H+ [extracellular space] <-> L-aspartate [cytosol] + H+ [cytosol]

108. beta-glucuronidase reaction product export atorvastatin-acid
   atorvastatin-acid [cytosol] -> atorvastatin-acid [extracellular space]

109. Glucuronate transport in via proton symport atorvastatin-acyl-glucuronide / G2
   atorvastatin-acyl-glucuronide / G2 [extracellular space] + H+ [extracellular space] -> atorvastatin-acyl-glucuronide / G2 [cytosol] + H+ [cytosol]

110. Glucuronate transport in via proton symport atorvastatin-ether-glucuronide -G1
   atorvastatin-ether-glucuronide -G1 [extracellular space] + H+ [extracellular space] -> atorvastatin-ether-glucuronide -G1 [cytosol] + H+ [cytosol]

111. Glucuronate transport in via proton symport atorvastatin-lactone-ether-glucuronide / G3
   atorvastatin-lactone-ether-glucuronide / G3 [extracellular space] + H+ [extracellular space] -> atorvastatin-lactone-ether-glucuronide / G3 [cytosol] + H+ [cytosol]

112. beta-glucuronidase reaction product export atorvastatin-lactone
   atorvastatin-lactone [cytosol] -> atorvastatin-lactone [extracellular space]

113. Glucuronate transport in via proton symport Bis-(P-Hydroxy-Phenyl)-Pyridyl-2-Methane Glucuronide
   Bis-(P-Hydroxy-Phenyl)-Pyridyl-2-Methane Glucuronide [extracellular space] + H+ [extracellular space] -> Bis-(P-Hydroxy-Phenyl)-Pyridyl-2-Methane Glucuronide [cytosol] + H+ [cytosol]

114. beta-glucuronidase reaction product export (Bis-(P-Hydroxyphenyl)-Pyridyl-2-Methane
   (Bis-(P-Hydroxyphenyl)-Pyridyl-2-Methane [cytosol] -> (Bis-(P-Hydroxyphenyl)-Pyridyl-2-Methane [extracellular space]

115. beta-glucuronidase reaction product export BILR 355
   BILR 355 [cytosol] -> BILR 355 [extracellular space]

116. Glucuronate transport in via proton symport BILR M10
   BILR M10 [extracellular space] + H+ [extracellular space] -> BILR M10 [cytosol] + H+ [cytosol]

117. Glucuronate transport in via proton symport BILR M12
   BILR M12 [extracellular space] + H+ [extracellular space] -> BILR M12 [cytosol] + H+ [cytosol]

118. beta-glucuronidase reaction product export BILR M14
   BILR M14 [cytosol] -> BILR M14 [extracellular space]

119. Glucuronate transport in via proton symport BILR M15
   BILR M15 [extracellular space] + H+ [extracellular space] -> BILR M15 [cytosol] + H+ [cytosol]

120. Glucuronate transport in via proton symport BILR M16
   BILR M16 [extracellular space] + H+ [extracellular space] -> BILR M16 [cytosol] + H+ [cytosol]

121. beta-glucuronidase reaction product export BILR M7
   BILR M7 [cytosol] -> BILR M7 [extracellular space]

122. Glucuronate transport in via proton symport Bosentan Glucuronide
   Bosentan Glucuronide [extracellular space] + H+ [extracellular space] -> Bosentan Glucuronide [cytosol] + H+ [cytosol]

123. beta-glucuronidase reaction product export Bosentan
   Bosentan [cytosol] -> Bosentan [extracellular space]

124. Biotin transport via ABC system
   ATP [cytosol] + Biotin [extracellular space] + H2O [cytosol] -> ADP [cytosol] + Biotin [cytosol] + H+ [cytosol] + phosphate [cytosol]
   Genes: 1154879.3.2272_16.peg

125. Glucuronate transport in via proton symport Benzoic Acid Glucuronide
   Benzoic Acid Glucuronide [extracellular space] + H+ [extracellular space] -> Benzoic Acid Glucuronide [cytosol] + H+ [cytosol]

126. beta-glucuronidase reaction product export Benzoate
   benzoate [cytosol] -> benzoate [extracellular space]

127. Glucuronate transport in via proton symport (in),S-carboxy ibuprofen glucuronide
   S-carboxy ibuprofen glucuronide [extracellular space] + H+ [extracellular space] -> S-carboxy ibuprofen glucuronide [cytosol] + H+ [cytosol]

128. beta-glucuronidase reaction product export,S-carboxy ibuprofen
   S-carboxy ibuprofen [cytosol] -> S-carboxy ibuprofen [extracellular space]

129. Calcium transport via proton antiport, irreversible
   calcium(2+) [extracellular space] + H+ [cytosol] -> calcium(2+) [cytosol] + H+ [extracellular space]

130. Glucuronate transport in via proton symport Carbamazepine Glucuronide
   Carbamazepine Glucuronide [extracellular space] + H+ [extracellular space] -> Carbamazepine Glucuronide [cytosol] + H+ [cytosol]

131. beta-glucuronidase reaction product export Carbamazepine
   Carbamazepine [cytosol] -> Carbamazepine [extracellular space]

132. Glucuronate transport in via proton symport CD6168 Glucuronide
   CD6168 Glucuronide [extracellular space] + H+ [extracellular space] -> CD6168 Glucuronide [cytosol] + H+ [cytosol]

133. beta-glucuronidase reaction product export CD6168
   CD6168 [cytosol] -> CD6168 [extracellular space]

134. cellobiose transport via PEPPyr PTS
   cellobiose [extracellular space] + Phosphoenolpyruvate [cytosol] -> 6-Phospho-beta-D-glucosyl-(1,4)-D-glucose [cytosol] + Pyruvate [cytosol]
   Genes: (SAG0164_RS13210 and unknown gene) or SAG0164_RS13215

135. L-cysteinylglycine transport via ABC system
   ATP [cytosol] + L-cysteinylglycine [extracellular space] + H2O [cytosol] -> ADP [cytosol] + L-cysteinylglycine [cytosol] + H+ [cytosol] + phosphate [cytosol]
   Genes: SAG0164_RS17000 or (SAG0164_RS17010 or SAG0164_RS21375) or (SAG0164_RS21370 or SAG0164_RS17005) or (SAG0164_RS17785 or SAG0164_RS17020)

136. Glucuronate transport in via proton symport Chloramphenicol 3-Glucuronide
   Chloramphenicol 3-Glucuronide [extracellular space] + H+ [extracellular space] -> Chloramphenicol 3-Glucuronide [cytosol] + H+ [cytosol]

137. choline transport via ABC system
   ATP [cytosol] + Choline [extracellular space] + H2O [cytosol] -> ADP [cytosol] + Choline [cytosol] + H+ [cytosol] + phosphate [cytosol]
   Genes: SAG0164_RS22935 and SAG0164_RS22940 and unknown gene and SAG0164_RS22945

138. Choline ABC transport
   ATP [cytosol] + Choline sulfate [extracellular space] + H2O [cytosol] -> ADP [cytosol] + Choline sulfate [cytosol] + H+ [cytosol] + phosphate [cytosol]
   Genes: unknown gene and SAG0164_RS22945 and SAG0164_RS22940 and SAG0164_RS22935

139. Glucuronate transport in via proton symport Carboxycelecoxib Glucuronide
   Carboxycelecoxib Glucuronide [extracellular space] + H+ [extracellular space] -> Carboxycelecoxib Glucuronide [cytosol] + H+ [cytosol]

140. beta-glucuronidase reaction product export Carboxycelecoxib
   Carboxycelecoxib [cytosol] -> Carboxycelecoxib [extracellular space]

141. Glucuronate transport in via proton symport Celecoxib Glucuronide
   Celecoxib Glucuronide [extracellular space] + H+ [extracellular space] -> Celecoxib Glucuronide [cytosol] + H+ [cytosol]

142. beta-glucuronidase reaction product export Celecoxib
   Celecoxib [cytosol] -> Celecoxib [extracellular space]

143. beta-glucuronidase reaction product export Clopidogrel Carboxylic Acid
   Clopidogrel Carboxylic Acid [cytosol] -> Clopidogrel Carboxylic Acid [extracellular space]

144. Glucuronate transport in via proton symport Clopidogrel Acyl-Beta-D-Glucuronide
   Clopidogrel Acyl-Beta-D-Glucuronide [extracellular space] + H+ [extracellular space] -> Clopidogrel Acyl-Beta-D-Glucuronide [cytosol] + H+ [cytosol]

145. CO2 Transporter via Diffusion
   CO2 [extracellular space] <-> CO2 [cytosol]

146. cobalt transport in/out via permease (no H+)
   Co2+ [cytosol] <-> Co2+ [extracellular space]
   Genes: SAG0164_RS24590 or SAG0164_RS22860 or SAG0164_RS22515

147. L-carnitine transport via ABC system
   ATP [cytosol] + L-Carnitine [extracellular space] + H2O [cytosol] -> ADP [cytosol] + L-Carnitine [cytosol] + H+ [cytosol] + phosphate [cytosol]
   Genes: SAG0164_RS22935 and SAG0164_RS22940 and unknown gene and SAG0164_RS22945

148. beta-glucuronidase reaction product export cerivastatin-M1
   cerivastatin-M1 [cytosol] -> cerivastatin-M1 [extracellular space]

149. beta-glucuronidase reaction product export cerivastatin-M23
   cerivastatin-M23 [cytosol] -> cerivastatin-M23 [extracellular space]

150. Crotono-betaine ABC transport
   ATP [cytosol] + crotonobetaine [extracellular space] + H2O [cytosol] -> ADP [cytosol] + crotonobetaine [cytosol] + H+ [cytosol] + phosphate [cytosol]
   Genes: SAG0164_RS18885 and SAG0164_RS18880 and SAG0164_RS18885

151. Glucuronate transport in via proton symport cerivastatin-M1-glucuronide
   cerivastatin-M1-glucuronide [extracellular space] + H+ [extracellular space] -> cerivastatin-M1-glucuronide [cytosol] + H+ [cytosol]

152. Glucuronate transport in via proton symport cerivastatin-M23-glucuronide
   cerivastatin-M23-glucuronide [extracellular space] + H+ [extracellular space] -> cerivastatin-M23-glucuronide [cytosol] + H+ [cytosol]

153. L-cysteine transport via ABC system, EC 3.6.3.21
   ATP [cytosol] + L-cysteine [extracellular space] + H2O [cytosol] -> ADP [cytosol] + L-cysteine [cytosol] + H+ [cytosol] + phosphate [cytosol]
   Genes: 1154879.3.1036_20.peg or 1154879.3.1037_19.peg or 1154879.3.1744_19.peg

154. Glucuronate transport in via proton symport Deaminated Amiodarone Glucuronide (M14)
   Deaminated Amiodarone Glucuronide (M14) [extracellular space] + H+ [extracellular space] -> Deaminated Amiodarone Glucuronide (M14) [cytosol] + H+ [cytosol]

155. beta-glucuronidase reaction product export Deaminated Amiodarone (M5)
   Deaminated Amiodarone (M5) [cytosol] -> Deaminated Amiodarone (M5) [extracellular space]

156. diacetyl transport out via proton antiport
   Diacetyl [cytosol] + H+ [extracellular space] -> Diacetyl [extracellular space] + H+ [cytosol]

157. M-diaminopimelic acid ABC transport
   meso-2,6-Diaminoheptanedioate [extracellular space] + ATP [cytosol] + H2O [cytosol] -> meso-2,6-Diaminoheptanedioate [cytosol] + ADP [cytosol] + H+ [cytosol] + phosphate [cytosol]